One subsystem of Path2Models BMID000000141222, a genome-scale metabolic model of Geobacillus sp. (strain Y412MC61): 26 reactions and 47 genes.
The model assigns no subsystems; reactions are grouped by the KEGG pathway of their KEGG reaction, so a group may be only a fragment of its pathway. Arrows are two-way because the pipeline did not curate directions.

1. oxalosuccinate carboxy-lyase (2-oxoglutarate-forming), EC 1.1.1.41, 1.1.1.42, 4.1.1.-
   H(+) + oxalatosuccinate(3-) ⇌ CO(2) + 2-oxoglutarate  (intracellular)
   Genes: GYMC61_0782 or MetaCyc_GI3L_834_MONOMER

2. 2-oxoglutarate:ferredoxin oxidoreductase (decarboxylating), EC 1.2.7.3
   2 H(+) + CO(2) + 2 reduced ferredoxin + succinyl-CoA(5-) ⇌ CoA + 2 oxidized ferredoxin + 2-oxoglutarate  (intracellular)
   Genes: GYMC61_2090 or GYMC61_2091 or GYMC61_0264 or GYMC61_1796 or GYMC61_1797 or GYMC61_1835

3. R00621, EC 1.2.4.2
   2 H(+) + 2-oxoglutarate + Thiamine diphosphate ⇌ CO(2) + 3-Carboxy-1-hydroxypropyl-ThPP  (intracellular)
   Genes: GYMC61_1796 or GYMC61_0264 or GYMC61_1797 or GYMC61_1835 or GYMC61_2090 or GYMC61_2091

4. R03316, EC 1.2.4.2
   [Dihydrolipoyllysine-residue succinyltransferase] S-succinyldihydrolipoyllysine + Thiamine diphosphate ⇌ 3-Carboxy-1-hydroxypropyl-ThPP + Enzyme N6-(lipoyl)lysine  (intracellular)
   Genes: GYMC61_1796 or GYMC61_0264 or GYMC61_1797 or GYMC61_1835 or GYMC61_2090 or GYMC61_2091

5. R03270, EC 1.2.4.1
   H(+) + [Dihydrolipoyllysine-residue acetyltransferase] S-acetyldihydrolipoyllysine + Thiamine diphosphate ⇌ 2-Hydroxyethyl-ThPP + Enzyme N6-(lipoyl)lysine  (intracellular)
   Genes: GYMC61_1517 or GYMC61_1518 or GYMC61_1832 or GYMC61_1833 or GYMC61_2852 or GYMC61_2853 or GYMC61_3318 or GYMC61_3319 or GYMC61_0264 or GYMC61_1519 or GYMC61_1834 or GYMC61_1835 or GYMC61_3320

6. pyruvate:thiamin diphosphate acetaldehydetransferase (decarboxylating), EC 1.2.4.1, 2.2.1.6, 4.1.1.1
   H(+) + H(+) + pyruvate + Thiamine diphosphate ⇌ CO(2) + 2-Hydroxyethyl-ThPP  (intracellular)
   Genes: GYMC61_1517 or GYMC61_1518 or GYMC61_1832 or GYMC61_1833 or GYMC61_2852 or GYMC61_2853 or GYMC61_3318 or GYMC61_3319 or GYMC61_0855 or GYMC61_0856 or GYMC61_1252 or GYMC61_0264 or GYMC61_1519 or GYMC61_1834 or GYMC61_1835 or GYMC61_3320 or MetaCyc_GI3L_1609_MONOMER or MetaCyc_GI3L_1925_MONOMER or MetaCyc_GI3L_2959_MONOMER or MetaCyc_GI3L_3436_MONOMER

7. ATP:oxaloacetate carboxy-lyase (transphosphorylating;phosphoenolpyruvate-forming), EC 4.1.1.49
   CO(2) + ADP + phosphoenolpyruvate ⇌ ATP + oxaloacetate  (intracellular)
   Genes: GYMC61_0658 or MetaCyc_GI3L_710_MONOMER

8. acetyl-CoA:oxaloacetate C-acetyltransferase (thioester-hydrolysing), EC 2.3.3.1, 2.3.3.3, 4.1.3.7
   H2O + acetyl-CoA(4-) + oxaloacetate ⇌ H(+) + CoA + citrate  (intracellular)
   Genes: GYMC61_0781 or MetaCyc_GI3L_833_MONOMER

9. citrate hydro-lyase (cis-aconitate-forming), EC 4.2.1.3, 4.2.1.4
   H2O + cis-aconitate(3-) ⇌ citrate  (intracellular)
   Genes: GYMC61_2141 or MetaCyc_GI3L_2234_MONOMER

10. acetyl-CoA:oxaloacetate C-acetyltransferase [(pro-S)-carboxymethyl-forming, ADP-phosphorylating], EC 2.3.3.8, 4.1.3.6
   CoA + citrate + ATP ⇌ acetyl-CoA(4-) + oxaloacetate + ADP + phosphate  (intracellular)
   Genes: GYMC61_0781

11. acetyl-CoA:enzyme N6-(dihydrolipoyl)lysine S-acetyltransferase, EC 2.3.1.12
   dihydrolipoylprotein + acetyl-CoA(4-) ⇌ CoA + [Dihydrolipoyllysine-residue acetyltransferase] S-acetyldihydrolipoyllysine  (intracellular)
   Genes: GYMC61_1519 or GYMC61_1834 or GYMC61_3320 or GYMC61_0264 or GYMC61_1517 or GYMC61_1518 or GYMC61_1832 or GYMC61_1833 or GYMC61_1835 or GYMC61_2852 or GYMC61_2853 or GYMC61_3318 or GYMC61_3319

12. pyruvate:ferredoxin 2-oxidoreductase (CoA-acetylating), EC 1.2.7.-, 1.2.7.1
   H(+) + CO(2) + reduced ferredoxin + acetyl-CoA(4-) ⇌ CoA + oxidized ferredoxin + pyruvate  (intracellular)
   Genes: GYMC61_0264 or GYMC61_1517 or GYMC61_1518 or GYMC61_1519 or GYMC61_1832 or GYMC61_1833 or GYMC61_1834 or GYMC61_1835 or GYMC61_2852 or GYMC61_2853 or GYMC61_3318 or GYMC61_3319 or GYMC61_3320

13. Pyruvate:carbon-dioxide ligase (ADP-forming), EC 6.4.1.1
   pyruvate + ATP + bicarbonate ⇌ H(+) + oxaloacetate + ADP + phosphate  (intracellular)
   Genes: GYMC61_1852 or MetaCyc_GI3L_1945_MONOMER

14. (S)-malate:NAD+ oxidoreductase, EC 1.1.1.299, 1.1.1.37, 1.1.1.38
   H(+) + NADH(2-) + oxaloacetate ⇌ NAD(+) + (S)-malate  (intracellular)
   Genes: GYMC61_0783 or MetaCyc_GI3L_835_MONOMER

15. (S)-malate hydro-lyase (fumarate-forming), EC 4.2.1.2
   H2O + fumarate(2-) ⇌ (S)-malate  (intracellular)
   Genes: GYMC61_1120 or GYMC61_1305 or MetaCyc_GI3L_1187_MONOMER

16. enzyme N6-(dihydrolipoyl)lysine:NAD+ oxidoreductase, EC 1.8.1.4
   H(+) + NADH(2-) + Enzyme N6-(lipoyl)lysine ⇌ dihydrolipoylprotein + NAD(+)  (intracellular)
   Genes: GYMC61_0264 or GYMC61_1835 or GYMC61_1796 or GYMC61_1797 or GYMC61_2090 or GYMC61_2091 or GYMC61_0265 or GYMC61_0266 or GYMC61_0267 or GYMC61_1517 or GYMC61_1518 or GYMC61_1519 or GYMC61_1832 or GYMC61_1833 or GYMC61_1834 or GYMC61_2852 or GYMC61_2853 or GYMC61_3318 or GYMC61_3319 or GYMC61_3320

17. succinyl-CoA:enzyme N6-(dihydrolipoyl)lysine S-succinyltransferase, EC 2.3.1.61
   dihydrolipoylprotein + succinyl-CoA(5-) ⇌ CoA + [Dihydrolipoyllysine-residue succinyltransferase] S-succinyldihydrolipoyllysine  (intracellular)
   Genes: GYMC61_1797 or GYMC61_0264 or GYMC61_1796 or GYMC61_1835 or GYMC61_2090 or GYMC61_2091

18. Isocitrate:NAD+ oxidoreductase (decarboxylating), EC 1.1.1.286, 1.1.1.41
   NAD(+) + isocitrate(3-) ⇌ NADH(2-) + CO(2) + 2-oxoglutarate  (intracellular)
   Genes: GYMC61_0782

19. GTP:oxaloacetate carboxy-lyase (adding GTP;phosphoenolpyruvate-forming), EC 4.1.1.32
   H(+) + oxaloacetate + GTP ⇌ CO(2) + GDP(2-) + phosphoenolpyruvate  (intracellular)
   Genes: GYMC61_0658

20. ITP:oxaloacetate carboxy-lyase (adding ITP; phosphoenolpyruvate-forming), EC 4.1.1.32, 4.1.1.49
   H(+) + CO(2) + phosphoenolpyruvate + IDP ⇌ ITP(3-) + oxaloacetate  (intracellular)
   Genes: GYMC61_0658

21. Succinate:CoA ligase (IDP-forming), EC 6.2.1.4
   H(+) + phosphate + IDP + succinyl-CoA(5-) ⇌ CoA + succinate(2-) + ITP(3-)  (intracellular)
   Genes: GYMC61_1992 or GYMC61_1993

22. Succinate:CoA ligase (ADP-forming), EC 6.2.1.4, 6.2.1.5
   ADP + phosphate + succinyl-CoA(5-) ⇌ CoA + succinate(2-) + ATP  (intracellular)
   Genes: GYMC61_1992 or GYMC61_1993

23. Succinate:CoA ligase (GDP-forming), EC 6.2.1.4
   H(+) + CoA + succinate(2-) + GTP ⇌ GDP(2-) + phosphate + succinyl-CoA(5-)  (intracellular)
   Genes: GYMC61_1992 or GYMC61_1993

24. Succinate:ubiquinone oxidoreductase, EC 1.3.5.1
   succinate(2-) + Ubiquinone ⇌ Ubiquinol + fumarate(2-)  (intracellular)
   Genes: GYMC61_0843 or GYMC61_0844 or GYMC61_0845

25. Isocitrate:NADP+ oxidoreductase, EC 1.1.1.42
   H(+) + oxalatosuccinate(3-) + NADPH ⇌ NADP(+) + isocitrate(3-)  (intracellular)
   Genes: GYMC61_0782

26. isocitrate hydro-lyase (cis-aconitate-forming), EC 4.2.1.3
   H2O + cis-aconitate(3-) ⇌ isocitrate(3-)  (intracellular)
   Genes: GYMC61_2141

Subsystem: Citrate cycle (TCA cycle)